A KEGG organism pathway
Organism: Pseudomonas sp. UW4 (Prokaryotes > Bacteria > other Gammaproteobacteria > Pseudomonas)
Genes are placed on KEGG's reference pathway by orthology. The organism may not use every step.

Reactions:
* Homogentisate => 4-Maleylacetoacetate. Homogentisate + Oxygen <=> 4-Maleylacetoacetate (R02519, EC 1.13.11.5). Catalysed by homogentisate 1,2-dioxygenase: hmgA (PputUW4_00825).
* 4-Maleylacetoacetate <=> 4-Fumarylacetoacetate (R03181, EC 5.2.1.2). Catalysed by maleylacetoacetate isomerase: maiA (PputUW4_00827).
* 4-Fumarylacetoacetate => Fumarate + Acetoacetate. Acetoacetate + Fumarate <=> 4-Fumarylacetoacetate + H2O (R01364, EC 3.7.1.2). Catalysed by fumarylacetoacetase: fahA (PputUW4_00826).
* Acrylic acid => Propenoyl-CoA. Acetyl-CoA + Acrylic acid <=> Acetate + Propenoyl-CoA (R05509, EC 2.8.3.12). Catalysed by glutaconate CoA-transferase, subunit A: catI (PputUW4_01201); glutaconate CoA-transferase, subunit B: catJ (PputUW4_01202), PputUW4_01689.
* Acrylonitrile => Acrylamide. Acrylamide <=> Acrylonitrile + H2O (R05379, EC 4.2.1.84). Catalysed by nitrile hydratase subunit alpha: nthA (PputUW4_03351); nitrile hydratase subunit beta: nthB (PputUW4_03352).
* Acrylamide => Acrylic acid. Acrylic acid + Ammonia <=> Acrylamide + H2O (R05551, EC 3.5.1.4). Catalysed by amidase: PputUW4_03233, PputUW4_03350.
* Phenylacetaldehyde => Phenylacetic acid. Phenylacetaldehyde + NAD+ + H2O <=> Phenylacetic acid + NADH + H+ (R02536, EC 1.2.1.39). Catalysed by phenylacetaldehyde dehydrogenase: PputUW4_01868.
* Phenylacetonitrile => 2-Phenylacetamide. Phenylacetonitrile + H2O <=> 2-Phenylacetamide (R07854, EC 4.2.1.84). Catalysed by nitrile hydratase subunit alpha: nthA; nitrile hydratase subunit beta: nthB.
* 2-Phenylacetamide => Phenylacetic acid. 2-Phenylacetamide + H2O <=> Phenylacetic acid + Ammonia (R02540, EC 3.5.1.4). Catalysed by amidase: PputUW4_03233, PputUW4_03350.
* Phenylacetonitrile => Phenylacetic acid. Phenylacetonitrile + 2 H2O <=> Phenylacetic acid + Ammonia (R07855, EC 3.5.5.1). Catalysed by nitrilase: PputUW4_02136, PputUW4_02461, PputUW4_03019.

The pathway described above: Styrene degradation - Pseudomonas sp. UW4
KEGG pathway ppuu00643
Class: Metabolism > Xenobiotics biodegradation and metabolism
